Pyruvate metabolism in Propionibacterium acnes 6609
Subsystem of Path2Models BMID000000142057, a genome-scale metabolic model of Propionibacterium acnes 6609. It holds 26 reactions and 34 genes.
The model assigns no subsystems; reactions are grouped by the KEGG pathway of their KEGG reaction, so a group may be only a fragment of its pathway. Arrows are two-way because the pipeline did not curate directions.

- H(+) + malonyl-CoA(5-) + ADP + phosphate ⇌ acetyl-CoA(4-) + ATP + bicarbonate in the intracellular. Acetyl-CoA:carbon-dioxide ligase (ADP-forming) (EC 6.4.1.2), encoded by TIB1ST10_08840.
- pyruvate + ATP + bicarbonate ⇌ H(+) + oxaloacetate + ADP + phosphate in the intracellular. Pyruvate:carbon-dioxide ligase (ADP-forming) (EC 6.4.1.1), encoded by TIB1ST10_10220.
- H(+) + NADH(2-) + oxaloacetate ⇌ NAD(+) + (S)-malate in the intracellular. (S)-malate:NAD+ oxidoreductase (EC 1.1.1.299, 1.1.1.37, 1.1.1.38), encoded by TIB1ST10_08945.
- H2O + fumarate(2-) ⇌ (S)-malate in the intracellular. (S)-malate hydro-lyase (fumarate-forming) (EC 4.2.1.2), encoded by TIB1ST10_11675.
- NAD(+) + (S)-malate ⇌ NADH(2-) + CO(2) + pyruvate in the intracellular. (S)-malate:NAD+ oxidoreductase (decarboxylating) (EC 1.1.1.38, 1.1.1.39, 1.1.1.40, 4.1.1.3), encoded by TIB1ST10_01610 or TIB1ST10_04590.
- H(+) + H(+) + pyruvate + Thiamine diphosphate ⇌ CO(2) + 2-Hydroxyethyl-ThPP in the intracellular. pyruvate:thiamin diphosphate acetaldehydetransferase (decarboxylating) (EC 1.2.4.1, 2.2.1.6, 4.1.1.1), encoded by TIB1ST10_05085 or TIB1ST10_10620 or TIB1ST10_10625 or TIB1ST10_07070 or TIB1ST10_06295 or TIB1ST10_08850 or TIB1ST10_10615.
- H(+) + [Dihydrolipoyllysine-residue acetyltransferase] S-acetyldihydrolipoyllysine + Thiamine diphosphate ⇌ 2-Hydroxyethyl-ThPP + Enzyme N6-(lipoyl)lysine in the intracellular. R03270 (EC 1.2.4.1), encoded by TIB1ST10_05085 or TIB1ST10_10620 or TIB1ST10_10625 or TIB1ST10_06295 or TIB1ST10_08850 or TIB1ST10_10615.
- H(+) + NADH(2-) + Enzyme N6-(lipoyl)lysine ⇌ dihydrolipoylprotein + NAD(+) in the intracellular. enzyme N6-(dihydrolipoyl)lysine:NAD+ oxidoreductase (EC 1.8.1.4), encoded by TIB1ST10_06295 or TIB1ST10_08850 or TIB1ST10_03580 or TIB1ST10_06460 or TIB1ST10_09715 or TIB1ST10_09720 or TIB1ST10_05085 or TIB1ST10_10615 or TIB1ST10_10620 or TIB1ST10_10625.
- dihydrolipoylprotein + acetyl-CoA(4-) ⇌ CoA + [Dihydrolipoyllysine-residue acetyltransferase] S-acetyldihydrolipoyllysine in the intracellular. acetyl-CoA:enzyme N6-(dihydrolipoyl)lysine S-acetyltransferase (EC 2.3.1.12), encoded by TIB1ST10_10615 or TIB1ST10_05085 or TIB1ST10_06295 or TIB1ST10_08850 or TIB1ST10_10620 or TIB1ST10_10625.
- H(+) + NADH(2-) + pyruvate ⇌ (S)-lactate + NAD(+) in the intracellular. (S)-Lactate:NAD+ oxidoreductase (EC 1.1.1.27), encoded by TIB1ST10_00065 or TIB1ST10_04585 or TIB1ST10_09945.
- 2 H(+) + pyruvate + 2 ferrocytochrome c ⇌ (S)-lactate + 2 ferricytochrome c in the intracellular. (S)-Lactate:ferricytochrome-c 2-oxidoreductase (EC 1.1.2.3), encoded by TIB1ST10_00065 or TIB1ST10_04585 or TIB1ST10_09945.
- pyruvate + (S)-malate ⇌ (S)-lactate + oxaloacetate in the intracellular. (S)-Lactate:oxaloacetate oxidoreductase (EC 1.1.99.7), encoded by TIB1ST10_00065 or TIB1ST10_04585 or TIB1ST10_09945.
- H(+) + oxaloacetate ⇌ CO(2) + pyruvate in the intracellular. oxaloacetate carboxy-lyase (pyruvate-forming) (EC 1.1.1.38, 1.1.1.40, 4.1.1.-, 4.1.1.3), encoded by TIB1ST10_10220.
- H2O + pyruvate + Ubiquinone ⇌ CO(2) + acetate + Ubiquinol in the intracellular. pyruvate:ubiquinone oxidoreductase (EC 1.2.5.1), encoded by TIB1ST10_07560.
- H(+) + acetate + ATP ⇌ diphosphate(3-) + acetyl AMP in the intracellular. ATP:acetate adenylyltransferase (EC 6.2.1.1), encoded by TIB1ST10_04690 or TIB1ST10_04695.
- H(+) + AMP + acetyl-CoA(4-) ⇌ CoA + acetyl AMP in the intracellular. acetyl adenylate:CoA acetyltransferase (EC 6.2.1.1), encoded by TIB1ST10_04690 or TIB1ST10_04695.
- pyruvate + ATP + phosphate ⇌ H(+) + diphosphate(3-) + AMP + phosphoenolpyruvate in the intracellular. ATP:pyruvate,phosphate phosphotransferase (EC 2.7.9.1), encoded by TIB1ST10_10410.
- pyruvate + ATP ⇌ H(+) + ADP + phosphoenolpyruvate in the intracellular. ATP:pyruvate 2-O-phosphotransferase (EC 2.7.1.40), encoded by TIB1ST10_03970 or TIB1ST10_04250.
- pyruvate + ribonucleoside triphosphate ⇌ ribonucleoside diphosphate + phosphoenolpyruvate in the intracellular. NTP:pyruvate O2-phosphotransferase (EC 2.7.1.40), encoded by TIB1ST10_03970.
- H2O + pyruvate + ATP ⇌ 2 H(+) + AMP + phosphoenolpyruvate + phosphate in the intracellular. ATP:pyruvate,water phosphotransferase (EC 2.7.9.2), encoded by TIB1ST10_03970.
- CoA + acetate + ATP ⇌ acetyl-CoA(4-) + ADP + phosphate in the intracellular. Acetate:CoA ligase (ADP-forming) (EC 6.2.1.13), encoded by TIB1ST10_04690 or TIB1ST10_04695.
- H2O + acetyl-CoA(4-) + 3-methyl-2-oxobutanoate ⇌ H(+) + CoA + (2S)-2-isopropylmalate(2-) in the intracellular. acetyl-CoA:3-methyl-2-oxobutanoate C-acetyltransferase (thioester-hydrolysing, carboxymethyl-forming) (EC 2.3.3.13, 4.1.3.12), encoded by TIB1ST10_04845.
- CoA + pyruvate ⇌ acetyl-CoA(4-) + formate in the intracellular. Acetyl-CoA:formate C-acetyltransferase (EC 1.97.1.4, 2.3.1.54), encoded by TIB1ST10_05085 or TIB1ST10_06295 or TIB1ST10_08850 or TIB1ST10_10615 or TIB1ST10_10620 or TIB1ST10_10625.
- H(+) + CO(2) + reduced ferredoxin + acetyl-CoA(4-) ⇌ CoA + oxidized ferredoxin + pyruvate in the intracellular. pyruvate:ferredoxin 2-oxidoreductase (CoA-acetylating) (EC 1.2.7.-, 1.2.7.1), encoded by TIB1ST10_05085 or TIB1ST10_06295 or TIB1ST10_08850 or TIB1ST10_10615 or TIB1ST10_10620 or TIB1ST10_10625 or TIB1ST10_00815.
- H(+) + oxaloacetate + NADPH ⇌ NADP(+) + (S)-malate in the intracellular. (S)-malate:NADP+ oxidoreductase (EC 1.1.1.299, 1.1.1.82), encoded by TIB1ST10_08945.
- succinate(2-) + Ubiquinone ⇌ Ubiquinol + fumarate(2-) in the intracellular. Succinate:ubiquinone oxidoreductase (EC 1.3.5.1), encoded by TIB1ST10_04895 or TIB1ST10_04900 or TIB1ST10_04905 or TIB1ST10_07380 or TIB1ST10_07385 or TIB1ST10_07390.